Genome-scale model of Yarrowia lipolytica W29 (yhong075-sketch/iyali26_gem): Transport, ER to Golgi
Organism: Yarrowia lipolytica
40 reactions.

1. ceramide-2' (sphinganine:n-C24:0OH) transport
   ceramide-2'-(C24) [endoplasmic reticulum] <=> ceramide-2'-(C24) [Golgi apparatus]

2. ceramide-2' (sphinganine:n-C26:0OH) transport
   ceramide-2'-(C26) [endoplasmic reticulum] <=> ceramide-2'-(C26) [Golgi apparatus]

3. ceramide-3 (Phytosphingosine:n-C24:0OH) transport
   ceramide-3-(C24) [endoplasmic reticulum] <=> ceramide-3-(C24) [Golgi apparatus]

4. ceramide-3 (Phytosphingosine:n-C26:0OH) transport
   ceramide-3-(C26) [endoplasmic reticulum] <=> ceramide-3-(C26) [Golgi apparatus]

5. ceramide transport
   ceramide-1-(C24) [Golgi apparatus] <=> ceramide-1-(C24) [endoplasmic reticulum]
   MetaNetX MNXR137412

6. ceramide transport
   ceramide-2-(C24) [Golgi apparatus] <=> ceramide-2-(C24) [endoplasmic reticulum]
   MetaNetX MNXR137414

7. ceramide transport
   ceramide-4-(C24) [Golgi apparatus] <=> ceramide-4-(C24) [endoplasmic reticulum]

8. ceramide transport
   ceramide-1-(C26) [Golgi apparatus] <=> ceramide-1-(C26) [endoplasmic reticulum]
   MetaNetX MNXR137413

9. ceramide transport
   ceramide-2-(C26) [Golgi apparatus] <=> ceramide-2-(C26) [endoplasmic reticulum]
   MetaNetX MNXR137415

10. ceramide transport
   ceramide-4-(C26) [Golgi apparatus] <=> ceramide-4-(C26) [endoplasmic reticulum]

11. IPC transport
   inositol-P-ceramide A (C24) [Golgi apparatus] <=> inositol-P-ceramide A (C24) [endoplasmic reticulum]

12. IPC transport
   inositol-P-ceramide B (C24) [Golgi apparatus] <=> inositol-P-ceramide B (C24) [endoplasmic reticulum]

13. IPC transport
   inositol-P-ceramide B' (C24) [Golgi apparatus] <=> inositol-P-ceramide B' (C24) [endoplasmic reticulum]

14. IPC transport
   inositol-P-ceramide C (C24) [Golgi apparatus] <=> inositol-P-ceramide C (C24) [endoplasmic reticulum]

15. IPC transport
   inositol-P-ceramide D (C24) [Golgi apparatus] <=> inositol-P-ceramide D (C24) [endoplasmic reticulum]

16. IPC transport
   inositol-P-ceramide A (C26) [Golgi apparatus] <=> inositol-P-ceramide A (C26) [endoplasmic reticulum]

17. IPC transport
   inositol-P-ceramide B (C26) [Golgi apparatus] <=> inositol-P-ceramide B (C26) [endoplasmic reticulum]

18. IPC transport
   inositol-P-ceramide B' (C26) [Golgi apparatus] <=> inositol-P-ceramide B' (C26) [endoplasmic reticulum]

19. IPC transport
   inositol-P-ceramide C (C26) [Golgi apparatus] <=> inositol-P-ceramide C (C26) [endoplasmic reticulum]

20. IPC transport
   inositol-P-ceramide D (C26) [Golgi apparatus] <=> inositol-P-ceramide D (C26) [endoplasmic reticulum]

21. M(IP)2C transport
   inositol phosphomannosylinositol phosphoceramide A (C24) [Golgi apparatus] <=> inositol phosphomannosylinositol phosphoceramide A (C24) [endoplasmic reticulum]

22. M(IP)2C transport
   inositol phosphomannosylinositol phosphoceramide B (C24) [Golgi apparatus] <=> inositol phosphomannosylinositol phosphoceramide B (C24) [endoplasmic reticulum]

23. M(IP)2C transport
   inositol phosphomannosylinositol phosphoceramide B' (C24) [Golgi apparatus] <=> inositol phosphomannosylinositol phosphoceramide B' (C24) [endoplasmic reticulum]

24. M(IP)2C transport
   inositol phosphomannosylinositol phosphoceramide C (C24) [Golgi apparatus] <=> inositol phosphomannosylinositol phosphoceramide C (C24) [endoplasmic reticulum]

25. M(IP)2C transport
   inositol phosphomannosylinositol phosphoceramide D (C24) [Golgi apparatus] <=> inositol phosphomannosylinositol phosphoceramide D (C24) [endoplasmic reticulum]

26. M(IP)2C transport
   inositol phosphomannosylinositol phosphoceramide A (C26) [Golgi apparatus] <=> inositol phosphomannosylinositol phosphoceramide A (C26) [endoplasmic reticulum]

27. M(IP)2C transport
   inositol phosphomannosylinositol phosphoceramide B (C26) [Golgi apparatus] <=> inositol phosphomannosylinositol phosphoceramide B (C26) [endoplasmic reticulum]

28. M(IP)2C transport
   inositol phosphomannosylinositol phosphoceramide B' (C26) [Golgi apparatus] <=> inositol phosphomannosylinositol phosphoceramide B' (C26) [endoplasmic reticulum]

29. M(IP)2C transport
   inositol phosphomannosylinositol phosphoceramide C (C26) [Golgi apparatus] <=> inositol phosphomannosylinositol phosphoceramide C (C26) [endoplasmic reticulum]

30. M(IP)2C transport
   inositol phosphomannosylinositol phosphoceramide D (C26) [Golgi apparatus] <=> inositol phosphomannosylinositol phosphoceramide D (C26) [endoplasmic reticulum]

31. MIPC transport
   mannosylinositol phosphorylceramide A (C24) [Golgi apparatus] <=> mannosylinositol phosphorylceramide A (C24) [endoplasmic reticulum]

32. MIPC transport
   mannosylinositol phosphorylceramide B (C24) [Golgi apparatus] <=> mannosylinositol phosphorylceramide B (C24) [endoplasmic reticulum]

33. MIPC transport
   mannosylinositol phosphorylceramide B' (C24) [Golgi apparatus] <=> mannosylinositol phosphorylceramide B' (C24) [endoplasmic reticulum]

34. MIPC transport
   mannosylinositol phosphorylceramide C (C24) [Golgi apparatus] <=> mannosylinositol phosphorylceramide C (C24) [endoplasmic reticulum]

35. MIPC transport
   mannosylinositol phosphorylceramide D (C24) [Golgi apparatus] <=> mannosylinositol phosphorylceramide D (C24) [endoplasmic reticulum]

36. MIPC transport
   mannosylinositol phosphorylceramide A (C26) [Golgi apparatus] <=> mannosylinositol phosphorylceramide A (C26) [endoplasmic reticulum]

37. MIPC transport
   mannosylinositol phosphorylceramide B (C26) [Golgi apparatus] <=> mannosylinositol phosphorylceramide B (C26) [endoplasmic reticulum]

38. MIPC transport
   mannosylinositol phosphorylceramide B' (C26) [Golgi apparatus] <=> mannosylinositol phosphorylceramide B' (C26) [endoplasmic reticulum]

39. MIPC transport
   mannosylinositol phosphorylceramide C (C26) [Golgi apparatus] <=> mannosylinositol phosphorylceramide C (C26) [endoplasmic reticulum]

40. MIPC transport
   mannosylinositol phosphorylceramide D (C26) [Golgi apparatus] <=> mannosylinositol phosphorylceramide D (C26) [endoplasmic reticulum]